One subsystem of Shewanella_baltica_S30_bc25__testmultiplegenomes_RAST_fbamodel_SEED_model (TheMEMOLab/SalmonMicrobialGenomeAtlas_SMGA), a genome-scale metabolic model of Shewanella baltica: 5 reactions and 5 genes.
The model file names no subsystems; reactions are grouped by the subsystem or pathway that their identifiers have in BiGG, VMH, KEGG or MetaCyc, so a group may be only a fragment of its pathway.

1. carbonate hydro lyase carbon dioxide forming, EC 4.2.1.1
   H+ + H2CO3 ⇌ H2O + CO2  (cytosol_0)
   Genes: Shewanella_baltica_S30_bc25__testmultiplegenomes.RAST.CDS.720 or Shewanella_baltica_S30_bc25__testmultiplegenomes.RAST.CDS.2404

2. ammonia:ferricytochrome-c oxidoreductase, EC 1.7.2.2
   2 H2O + NH3 + 6 Cytochrome c3+ ⇌ 8 H+ + Nitrite + 6 Cytochrome c2+  (cytosol_0)
   Genes: Shewanella_baltica_S30_bc25__testmultiplegenomes.RAST.CDS.650

3. ammonia NAD plus oxidoreductase, EC 1.7.1.10, 1.7.99.1
   H2O + NAD + NH3 ⇌ NADH + 2 H+ + Hydroxylamine  (cytosol_0)
   Genes: Shewanella_baltica_S30_bc25__testmultiplegenomes.RAST.CDS.3290

4. Cyanate C-N-lyase, EC 4.2.1.104
   H+ + H2CO3 + Cyanate ⇌ CO2 + Carbamate  (cytosol_0)
   Genes: Shewanella_baltica_S30_bc25__testmultiplegenomes.RAST.CDS.719

5. carbamate hydro-lyase, EC 3.5.1.110, 4.2.1.104
   2 H+ + Carbamate → CO2 + NH3  (cytosol_0)
   Genes: unknown gene

Genes: Shewanella_baltica_S30_bc25__testmultiplegenomes.RAST.CDS.720, Shewanella_baltica_S30_bc25__testmultiplegenomes.RAST.CDS.2404, Shewanella_baltica_S30_bc25__testmultiplegenomes.RAST.CDS.650, Shewanella_baltica_S30_bc25__testmultiplegenomes.RAST.CDS.3290, Shewanella_baltica_S30_bc25__testmultiplegenomes.RAST.CDS.719

Subsystem: Nitrogen metabolism